De Novo Triacylglycerol Biosynthesis TG(10:0/i-22:0/21:0) (SMP0159045)

Organism: Bos taurus
Category: Metabolite Pathway / Metabolic
Propagated by homology from SMP0032361

Summary:
A triglyceride (TG, triacylglycerol, TAG, or triacylglyceride) is an ester derived from glycerol and three fatty acids. Triglycerides are the main constituents of body fat in humans and other animals, as well as vegetable fat. They are also present in the blood to enable the bidirectional transference of adipose fat and blood glucose from the liver, and are a major component of human skin oils. (Wikipedia) De novo biosynthesis of triglycerides is also known as the phosphatidic acid pathway, and it is mainly associated with the liver and adipose tissue. All membrane-localized enzymes are coloured dark green in the image. First, dihydroxyacetone phosphate (or glycerone phosphate) from glycolysis is used by the cytosolic enzyme glycerol-3-phosphate dehydrogenase [NAD(+)] to synthesize sn-glycerol 3-phosphate. Second, the mitochondrial outer membrane enzyme glycerol-3-phosphate acyltransferase esterifies an acyl-group to the sn-1 position of sn-glycerol 3-phosphate to form 1-acyl-sn-glycerol 3-phosphate (lysophosphatidic acid or LPA). The next three steps are localized to the endoplasmic reticulum membrane. The enzyme 1-acyl-sn-glycerol-3-phosphate acyltransferase converts LPA into phosphatidic acid (1,2-diacyl-sn-glycerol 3-phosphate) by esterifying an acyl-group to the sn-2 position of the glycerol backbone. Next, magnesium-dependent phosphatidate phosphatase catalyzes the conversion of phosphatidic acid into diacylglycerol. Last, the enzyme diacylglycerol O-acyltransferase synthesizes triacylglycerol from diacylglycerol and a fatty acyl-CoA.

Reactions among these elements:
1. Dihydroxyacetone phosphate + NADH => Glycerol 3-phosphate + NAD; catalyst: Glycerol-3-phosphate dehydrogenase [NAD(+)], cytoplasmic (GPD1)
2. Decanoyl-CoA + Glycerol 3-phosphate => Coenzyme A + LysoPA(10:0/0:0); catalyst: Glycerol-3-phosphate acyltransferase (GNPAT), glycerol-3-phosphate acyltransferase
3. LysoPA(10:0/0:0) + Isodocosanoyl-CoA => Coenzyme A + PA(10:0/i-22:0); catalyst: 1-Acyl-sn-glycerol-3-phosphate acyltransferase (AGPAT1)
4. PA(10:0/i-22:0) + Water => DG(10:0/i-22:0/0:0) + Phosphate; catalyst: Phosphatidate phosphatase
5. DG(10:0/i-22:0/0:0) + Heneicosanoyl-CoA => TG(10:0/i-22:0/21:0) + Coenzyme A; catalyst: Diacylglycerol O-acyltransferase

Proteins:
Glycerol-3-phosphate dehydrogenase [NAD(+)], cytoplasmic (GPD1, Q5EA88)

Metabolites:
Coenzyme A; Decanoyl-CoA; DG(10:0/i-22:0/0:0); Dihydroxyacetone phosphate; Glycerol 3-phosphate; Heneicosanoyl-CoA; Hydrogen Ion; Isodocosanoyl-CoA; LysoPA(10:0/0:0); NAD; NADH; PA(10:0/i-22:0); Phosphate; TG(10:0/i-22:0/21:0); Water

References:
PMID 16305752, PMID 16276094, PMID 11860120, PMID 19393038, PMID 11827942, PMID 12077321